Lipid & Cell Wall Metabolism in an organism or community that the file does not name
Subsystem of TparvaMuguga (maureencarey/paradigm), a genome-scale metabolic model of an organism or community that the file does not name. It holds 5 reactions and 3 genes.
The model file names no subsystems; reactions are grouped by the subsystem or pathway that their identifiers have in BiGG, VMH, KEGG or MetaCyc, so a group may be only a fragment of its pathway.

- 3-hydroxy-geranyl diphsophate + Isopentenyl diphosphate => 3-hydroxy-farnesyl diphosphate + Diphosphate in the cytosol. GRTT2, encoded by TP03_0421-t26_1-p1.
- 3-hydroxy-farnesyl diphosphate + Isopentenyl diphosphate => 3-hydroxy-geranylgeranyl diphosphate + Diphosphate in the cytosol. FRTT2, encoded by TP03_0421-t26_1-p1.
- 2-O-(3'-hydroxy)phytanyl-3-O-phytanyl-sn-glycero-l-phosphoserine + H+ => 2-O-(3'-hydroxy)phytanyl-3-O-phytanyl-sn-glycero-l-phosphoethanolamine + CO2 in the cytosol. HASD, encoded by TP01_1219-t26_1-p1.
- CTP + H+ + 0.02 Phosphatidate (Saureus) => 0.02 CDPdiacylglycerol (Saureus) + Diphosphate in the cytosol. CDP-Diacylglycerol synthetase (Saureus), encoded by TP04_0048-t26_1-p1.
- 2,3-O-phytanyl-sn-glycero-1-phosphoserine + H+ => CO2 + 2,3-O-phytanyl-sn-glycero-1-phosphoethanolamine in the cytosol. ASD, encoded by TP01_1219-t26_1-p1.

Genes: TP03_0421-t26_1-p1, TP01_1219-t26_1-p1, TP04_0048-t26_1-p1